Peptidoglycan biosynthesis in Shewanella baltica OS678
Subsystem of KBase model GCF_000178875.2, a genome-scale metabolic model of Shewanella baltica OS678. It holds 7 reactions and 4 genes.
The model file names no subsystems; reactions are grouped by the subsystem or pathway that their identifiers have in BiGG, VMH, KEGG or MetaCyc, so a group may be only a fragment of its pathway.

1. Undecaprenyl-diphosphate phosphohydrolase, EC 3.6.1.27
   H2O + Bactoprenyl diphosphate -> Phosphate + 2 H+ + Undecaprenylphosphate  (cytosol)
   Genes: SBAL678_RS29635

2. UDPMurAc(oyl-L-Ala-D-gamma-Glu-L-Lys-D-Ala-D-Ala):undecaprenyl-phosphate phospho-N-acetylmuramoyl-pentapeptide-transferase, EC 2.7.8.13
   Undecaprenylphosphate + UDPMurAc(oyl-L-Ala-D-gamma-Glu-L-Lys-D-Ala-D-Ala) <-> UMP + MurAc(oyl-L-Ala-D-gamma-Glu-L-Lys-D-Ala-D-Ala)-diphospho- undecaprenol  (cytosol)
   Genes: mraY

3. UDP-N-acetylmuramoyl-L-alanyl-gamma-D-glutamyl-meso-2,6-diaminopimeloyl-D-alanyl-D-alanine:undecaprenyl-phosphate phospho-N-acetylmuramoyl-pentapeptide-transferase, EC 2.7.8.13
   Undecaprenylphosphate + UDP-N-acetylmuramoyl-L-alanyl-D-glutamyl-6-carboxy-L-lysyl-D-alanyl- D-alanine <-> UMP + Undecaprenyl-diphospho-N-acetylmuramoyl-L-alanyl-D-glutamyl-meso-2-6-diaminopimeloyl-D-alanyl-D-alanine  (cytosol)
   Genes: mraY

4. UDP-N-acetyl-D-glucosamine:undecaprenyl-diphospho-N-acetylmuramoyl-L-alanyl-gamma-D-glutamyl-meso-2,6-diaminopimeloyl-D-alanyl-D-alanine 4-beta-N-acetylglucosaminlytransferase, EC 2.4.1.227
   UDP-N-acetylglucosamine + Undecaprenyl-diphospho-N-acetylmuramoyl-L-alanyl-D-glutamyl-meso-2-6-diaminopimeloyl-D-alanyl-D-alanine <-> UDP + Undecaprenyl-diphospho-N-acetylmuramoyl--N-acetylglucosamine-L-ala-D-glu-meso-2-6-diaminopimeloyl-D-ala-D-ala  (cytosol)
   Genes: murG

5. Undecaprenyl-diphospho-N-acetylmuramoyl-(N-acetylglucosamine)-, EC 6.3.1.2
   ATP + NH3 + Undecaprenyl-diphospho-N-acetylmuramoyl--N-acetylglucosamine-L-ala-D-glu-meso-2-6-diaminopimeloyl-D-ala-D-ala -> ADP + Phosphate + H+ + Undecaprenyl-diphospho-N-acetylmuramoyl-(N-acetylglucosamine)-L-alanyl-D-glutaminyl-meso-2,6-diaminopimeloyl-D-alanyl-D-alanine  (cytosol)
   Genes: glnA

6. UDP-N-acetyl-D-glucosamine:N-acetyl-alpha-D-muramyl(oyl-L-Ala-gamma-D-Glu-L-Lys-D-Ala-D-Ala)-diphosphoundecaprenol 4-beta-N-acetylglucosaminlytransferase, EC 2.4.1.227
   UDP-N-acetylglucosamine + MurAc(oyl-L-Ala-D-gamma-Glu-L-Lys-D-Ala-D-Ala)-diphospho- undecaprenol <-> UDP + Undecaprenyl-diphospho-N-acetylmuramoyl-(N-acetylglucosamine)-L-alanyl-gamma-D-glutamyl-L-lysyl-D-alanyl-D-alanine  (cytosol)
   Genes: murG

7. Undecaprenyl-diphospho-N-acetylmuramoyl-(N-acetylglucosamine)-L-alanyl-gamma-D-glutamyl-L-lysyl-D-alanyl-D-alanine:ammonia ligase (ADP-forming), EC 6.3.5.-
   ATP + NH3 + Undecaprenyl-diphospho-N-acetylmuramoyl-(N-acetylglucosamine)-L-alanyl-gamma-D-glutamyl-L-lysyl-D-alanyl-D-alanine -> ADP + Phosphate + H+ + Undecaprenyl-diphospho-N-acetylmuramoyl-(N-acetylglucosamine)-L-alanyl-D-isoglutaminyl-L-lysyl-D-alanyl-D-alanine  (cytosol)
   Genes: glnA